D-Glutamine and D-glutamate metabolism in Acidithiobacillus caldus (strain SM-1)
Subsystem of Path2Models BMID000000141168, a genome-scale metabolic model of Acidithiobacillus caldus (strain SM-1). It holds 6 reactions and 16 genes.
The model assigns no subsystems; reactions are grouped by the KEGG pathway of their KEGG reaction, so a group may be only a fragment of its pathway. Arrows are two-way because the pipeline did not curate directions.

1. UDP-N-acetylmuramoyl-L-alanine:D-glutamate ligase(ADP-forming) (MNXR5205_i), EC 6.3.2.9
   H(+) + ADP + phosphate + UDP-N-acetylmuramoyl-L-alanyl-D-glutamate(4-) ⇌ UDP-N-acetylmuramoyl-L-alaninate(3-) + ATP + D-glutamate  (intracellular)
   Genes: murD or MetaCyc_GJBS_2703_MONOMER

2. glutamate racemase (MNXR31606_i), EC 5.1.1.3
   L-glutamate ⇌ D-glutamate  (intracellular)
   Genes: murI or MetaCyc_GJBS_534_MONOMER

3. UDP-N-acetylmuramate:L-alanine ligase (ADP-forming) (MNXR55986_i), EC 6.3.2.8
   H(+) + UDP-N-acetylmuramoyl-L-alaninate(3-) + ADP + phosphate ⇌ ATP + L-alanine zwitterion + UDP-N-acetyl-alpha-D-muramate  (intracellular)
   Genes: murC or MetaCyc_GJBS_2706_MONOMER

4. L-Glutamine amidohydrolase (MNXR32746_i), EC 1.4.1.13, 1.4.7.1, 3.5.1.2, 3.5.1.38, 4.3.3.6, 6.3.5.4, 6.3.5.5
   H2O + L-glutamine zwitterion ⇌ NH4(+) + L-glutamate  (intracellular)
   Genes: glnA or MetaCyc_GJBS_667_MONOMER or MetaCyc_GJBS_668_MONOMER or MetaCyc_GJBS_796_MONOMER or MetaCyc_GJBS_964_MONOMER or MetaCyc_GJBS_1806_MONOMER or MetaCyc_GJBS_1807_MONOMER

5. L-glutamate:NAD+ oxidoreductase (deaminating) (MNXR32818_i), EC 1.4.1.2, 1.4.1.3, 1.4.1.4
   H2O + NAD(+) + L-glutamate ⇌ H(+) + NADH(2-) + NH4(+) + 2-oxoglutarate  (intracellular)
   Genes: ATC_RS04730 or gltB or ATC_RS08855

6. L-Glutamate:NADP+ oxidoreductase (deaminating) (MNXR33333_i), EC 1.4.1.13, 1.4.1.2, 1.4.1.3, 1.4.1.4
   H2O + NADP(+) + L-glutamate ⇌ H(+) + NH4(+) + 2-oxoglutarate + NADPH  (intracellular)
   Genes: ATC_RS04730 or gltB or ATC_RS08855 or MetaCyc_GJBS_1806_MONOMER or MetaCyc_GJBS_1807_MONOMER